One subsystem of Lactobacillus fermentum strain NCC2970 (Tjmoutinho/Lactobacillus), a genome-scale metabolic model of Limosilactobacillus fermentum: 4 reactions and 4 genes.
The model file names no subsystems; reactions are grouped by the subsystem or pathway that their identifiers have in BiGG, VMH, KEGG or MetaCyc, so a group may be only a fragment of its pathway.

1. (S)-malate hydro-lyase (fumarate-forming), EC 4.2.1.2
   L-Malate <-> H2O + Fumarate  (cytosol)
   Genes: 1613__SBML_DOTpSBML_DOT__peg_._621

2. Isocitrate:NADP+ oxidoreductase (decarboxylating), EC 1.1.1.42
   NADP + Isocitrate <-> NADPH + H+ + Oxalosuccinate  (cytosol)
   Genes: 1613__SBML_DOTpSBML_DOT__peg_._1906

3. oxalosuccinate carboxy-lyase (2-oxoglutarate-forming), EC 1.1.1.42, 4.1.1.-
   H+ + Oxalosuccinate -> CO2 + 2-Oxoglutarate  (cytosol)
   Genes: 1613__SBML_DOTpSBML_DOT__peg_._1906

4. acetyl-CoA:oxaloacetate C-acetyltransferase (thioester-hydrolysing), EC 2.3.3.1, 2.3.3.16, 2.3.3.3
   H2O + Acetyl-CoA + Oxaloacetate -> CoA + H+ + Citrate  (cytosol)
   Genes: 1613__SBML_DOTpSBML_DOT__peg_._1606 or 1613__SBML_DOTpSBML_DOT__peg_._1607

Subsystem: Citrate cycle (TCA cycle)